ModelinRefCondition_26dap_LL (SystemsBioinformatics/cbmpy): Terpenoid backbone biosynthesis
Organism: an organism or community that the file does not name
3 reactions.
The model file names no subsystems; reactions are grouped by the subsystem or pathway that their identifiers have in BiGG, VMH, KEGG or MetaCyc, so a group may be only a fragment of its pathway.

1. 2C-methyl-D-erythritol 2,4 cyclodiphosphate dehydratase (MECDPDH_syn)
   NADPH + 2-C-methyl-D-erythritol 2,4-cyclodiphosphate → H2O + NADP+ + 1-hydroxy-2-methyl-2-(E)-butenyl 4-diphosphate  (cytosol)

2. 1-hydroxy-2-methyl-2-(E)-butenyl 4-diphosphate reductase (ipdp) (IPDPS_syn), EC 1.17.1.2
   H+ + NADPH + 1-hydroxy-2-methyl-2-(E)-butenyl 4-diphosphate → H2O + NADP+ + Isopentenyl diphosphate  (cytosol)

3. 1-hydroxy-2-methyl-2-(E)-butenyl 4-diphosphate reductase (dmpp) (DMPPS_syn), EC 1.17.1.2
   H+ + NADPH + 1-hydroxy-2-methyl-2-(E)-butenyl 4-diphosphate → H2O + NADP+ + Dimethylallyl diphosphate  (cytosol)